menaquinol-6 biosynthesis in Stanieria cyanosphaera
Subsystem of Stanieria-Cyanosphaera (paromita98/RECONSTRUCTION-OF-GENOME-SCALE-METABOLIC-MODEL), a genome-scale metabolic model of Stanieria cyanosphaera. It holds 3 reactions.

1. rxn04674 (rxn04674_c0), EC 2.1.1.163
   S-Adenosyl-L-methionine + Demethylphylloquinone => H+ + S-Adenosyl-homocysteine + Vitamin K1  (cytosol)

2. S-adenosylmethione:2-demthylmenaquinole methyltransferase (menaquinone 8) (rxn08130_c0), EC 2.1.1.163
   S-Adenosyl-L-methionine + 2-Demethylmenaquinol 8 => H+ + S-Adenosyl-homocysteine + Menaquinol 8  (cytosol)

3. RXN-9220 (rxn25456_c0), EC 2.1.1.163
   S-Adenosyl-L-methionine + 2-[(2E,6E,10E,14E,18E)-3,7,11,15,19,23-hexamethyltetracosa-2,6,10,14,18,22-hexaen-1-yl]naphthalene-1,4-diol => H+ + S-Adenosyl-homocysteine + Menaquinol6  (cytosol)